Cardiolipin Biosynthesis CL(i-12:0/17:0/i-20:0/i-20:0) (SMP0224809)

Organism: Homo sapiens
Category: Metabolite Pathway / Metabolic

Description
Cardiolipin (CL) is an important component of the inner mitochondrial membrane where it constitutes about 20% of the total lipid composition. It is essential for the optimal function of numerous enzymes that are involved in mitochondrial energy metabolism (Wikipedia). Cardiolipin biosynthesis occurs mainly in the mitochondria, but there also exists an alternative synthesis route for CDP-diacylglycerol that takes place in the endoplasmic reticulum. This second route may supplement this pathway. All membrane-localized enzymes are coloured dark green in the image. First, dihydroxyacetone phosphate (or glycerone phosphate) from glycolysis is used by the cytosolic enzyme glycerol-3-phosphate dehydrogenase [NAD(+)] to synthesize sn-glycerol 3-phosphate. Second, the mitochondrial outer membrane enzyme glycerol-3-phosphate acyltransferase esterifies an acyl-group to the sn-1 position of sn-glycerol 3-phosphate to form 1-acyl-sn-glycerol 3-phosphate (lysophosphatidic acid or LPA). Third, the enzyme 1-acyl-sn-glycerol-3-phosphate acyltransferase converts LPA into phosphatidic acid (PA or 1,2-diacyl-sn-glycerol 3-phosphate) by esterifying an acyl-group to the sn-2 position of the glycerol backbone. PA is then transferred to the inner mitochondrial membrane to continue cardiolipin synthesis. Fourth, magnesium-dependent phosphatidate cytidylyltransferase catalyzes the conversion of PA into CDP-diacylglycerol. Fifth, CDP-diacylglycerol--glycerol-3-phosphate 3-phosphatidyltransferase synthesizes phosphatidylglycerophosphate (PGP). Sixth, phosphatidylglycerophosphatase and protein-tyrosine phosphatase dephosphorylates PGP to form phosphatidylglycerol (PG). Last, cardiolipin synthase catalyzes the synthesis of cardiolipin by transferring a phosphatidyl group from a second CDP-diacylglycerol to PG. It requires a divalent metal cation cofactor.

Reactions among these elements
1. Dihydroxyacetone phosphate + NADH => Glycerol 3-phosphate + NAD; catalysed by Glycerol-3-phosphate dehydrogenase [NAD(+)], cytoplasmic (GPD1)
2. Isododecanoyl-CoA + Glycerol 3-phosphate => Coenzyme A + LysoPA(i-12:0/0:0); catalysed by Glycerol-3-phosphate acyltransferase (GPAM)

Proteins
Glycerol-3-phosphate dehydrogenase [NAD(+)], cytoplasmic (GPD1, P21695); 1-Acyl-sn-glycerol-3-phosphate acyltransferase epsilon (AGPAT5, Q9NUQ2); Phosphatidate cytidylyltransferase 2 (CDS2, O95674); CDP-diacylglycerol--glycerol-3-phosphate 3-phosphatidyltransferase, mitochondrial (PGS1, Q32NB8); Phosphatidylglycerophosphatase and protein-tyrosine phosphatase 1 (PTPMT1, Q8WUK0); Cardiolipin synthase (CRLS1, Q9UJA2); Glycerol-3-phosphate acyltransferase

Genes in the diagram
GPAM

Metabolites
CDP-DG(i-20:0/i-20:0); Coenzyme A; Cytidine monophosphate; Cytidine triphosphate; Dihydroxyacetone phosphate; Glycerol 3-phosphate; Heptadecanoyl-CoA; Hydrogen Ion; Isododecanoyl-CoA; LysoPA(i-12:0/0:0); NAD; NADH; PG(16:0/16:0); Phosphate; Pyrophosphate; Water

References
PMID 16678169, PMID 21173190, PMID 22409430, PMID 18238778, PMID 24549054, PMID 7772607, PMID 14702039, PMID 17974005